AGORA2 Pseudomonas fragi F1794: Pentose phosphate pathway
Organism: Pseudomonas fragi F1794
23 reactions and 21 genes.
Reactions are grouped by the subsystem they have in other AGORA2 strains.

1. 5-dehydro-D-gluconate reductase (5DGLCNR), EC 1.1.1.69
   5-Dehydro-D-gluconate + H+ + NADPH <=> D-gluconate + NADP+  (cytoplasm)
   Genes: CJU80_RS17070

2. gluconate 2-dehydrogenase (acceptor) (AC2DHOR), EC 1.1.99.3
   FAD + D-gluconate => 2-Dehydro-D-gluconate + FADH2  (cytoplasm)
   Genes: CJU80_RS03275 or CJU80_RS03280 or CJU80_RS03270

3. D-Glucono-1,5-lactone lactonohydrolase (G15LACH), EC 3.1.1.17
   Gluconolactone + H2O <=> D-gluconate + H+  (cytoplasm)
   Genes: CJU80_RS16510

4. gluconokinase (GNK), EC 2.7.1.12
   ATP + D-gluconate => 6-Phospho-D-gluconate + ADP + H+  (cytoplasm)
   Genes: CJU80_RS22845

5. 6-phosphogluconate dehydratase (EDD), EC 4.2.1.12
   6-Phospho-D-gluconate => 2-Dehydro-3-deoxy-D-gluconate 6-phosphate + H2O  (cytoplasm)
   Genes: CJU80_RS24430

6. 2-dehydro-3-deoxy-D-gluconate-6-phosphate (EDA_R), EC 4.1.2.14
   2-Dehydro-3-deoxy-D-gluconate 6-phosphate <=> Glyceraldehyde 3-phosphate + Pyruvate  (cytoplasm)
   Genes: CJU80_RS22775 and CJU80_RS22775

7. Transaldolase (TALA), EC 2.2.1.2
   Glyceraldehyde 3-phosphate + Sedoheptulose 7-phosphate <=> D-Erythrose 4-phosphate + D-Fructose 6-phosphate  (cytoplasm)
   Genes: CJU80_RS13275

8. Sedoheptulose 1,7-bisphosphate D-glyceraldehyde-3-phosphate-lyase (FBA3), EC 4.1.2.13
   Sedoheptulose 1,7-bisphosphate <=> Dihydroxyacetone phosphate + D-Erythrose 4-phosphate  (cytoplasm)
   Genes: CJU80_RS20515

9. Transketolase (TKT2), EC 2.2.1.1
   D-Erythrose 4-phosphate + D-xylulose 5-phosphate(2-) <=> D-Fructose 6-phosphate + Glyceraldehyde 3-phosphate  (cytoplasm)
   Genes: CJU80_RS20495

10. Transketolase (TKT1), EC 2.2.1.1
   alpha-D-Ribose 5-phosphate + D-xylulose 5-phosphate(2-) <=> Glyceraldehyde 3-phosphate + Sedoheptulose 7-phosphate  (cytoplasm)
   Genes: CJU80_RS20495

11. Phosphogluconate Dehydrogenase (GND), EC 1.1.1.351, 1.1.1.44
   6-Phospho-D-gluconate + NADP+ => CO2 + NADPH + D-ribulose 5-phosphate(2-)  (cytoplasm)
   Genes: CJU80_RS18140

12. Ribulose 5-Phosphate 3-Epimerase (RPE), EC 5.1.3.1
   D-ribulose 5-phosphate(2-) <=> D-xylulose 5-phosphate(2-)  (cytoplasm)
   Genes: CJU80_RS20825

13. Ribose-5-Phosphate Isomerase (RPI), EC 5.3.1.6
   alpha-D-Ribose 5-phosphate <=> D-ribulose 5-phosphate(2-)  (cytoplasm)
   Genes: CJU80_RS03195

14. phosphogluconate dehydrogenase, NAD-dependent (GND2)
   6-Phospho-D-gluconate + NAD+ => CO2 + NADH + D-ribulose 5-phosphate(2-)  (cytoplasm)
   Genes: CJU80_RS18140

15. Deoxyribokinase (DRBK), EC 2.7.1.15
   ATP + 2-deoxy-D-ribose => 2-deoxy-D-ribose 5-phosphate(2-) + ADP + H+  (cytoplasm)
   Genes: CJU80_RS10830 or CJU80_RS10775

16. beta-D-Glucose-6-phosphateNADP+ 1-oxoreductase (G6PBDH), EC 1.1.1.49
   beta-D-glucose 6-phosphate + NADP+ <=> 6-phospho-D-glucono-1,5-lactone + H+ + NADPH  (cytoplasm)
   Genes: CJU80_RS22765 or CJU80_RS18135

17. Glucose 6-Phosphate Dehydrogenase (G6PDH2r), EC 1.1.1.363, 1.1.1.49
   D-Glucose 6-phosphate + NADP+ <=> 6-phospho-D-glucono-1,5-lactone + H+ + NADPH  (cytoplasm)
   Genes: CJU80_RS18135 or CJU80_RS22765

18. 6-Phosphogluconolactonase (PGL), EC 3.1.1.31
   6-phospho-D-glucono-1,5-lactone + H2O => 6-Phospho-D-gluconate + H+  (cytoplasm)
   Genes: CJU80_RS22770

19. Glucose dehydrogenase (ubiquinone-8 as acceptor), periplasmatic (GLCDepp)
   D-glucose [periplasm] + H2O [periplasm] + Ubiquinone-8 [cytoplasm] => D-gluconate [periplasm] + H+ [periplasm] + Ubiquinol-8 [cytoplasm]

20. Ribokinase (RBK), EC 2.7.1.15
   ATP + D-ribose => ADP + H+ + alpha-D-Ribose 5-phosphate  (cytoplasm)
   Genes: CJU80_RS10830 or CJU80_RS10775

21. Phosphoribosylpyrophosphate Synthetase (PRPPS), EC 2.7.6.1
   ATP + alpha-D-Ribose 5-phosphate <=> AMP + H+ + 5-Phospho-alpha-D-ribose 1-diphosphate  (cytoplasm)
   Genes: CJU80_RS22440

22. L-ribulokinase (L-ribulose) (RBK_L1), EC 2.7.1.16
   ATP + L-Ribulose => ADP + H+ + L-Ribulose 5-phosphate  (cytoplasm)

23. Xylulokinase (XYLK), EC 2.7.1.17
   ATP + D-xylulose => ADP + H+ + D-xylulose 5-phosphate(2-)  (cytoplasm)
   Genes: CJU80_RS04160